Pathway: Biosynthesis of amino acids - Gorilla gorilla gorilla (western lowland gorilla)
KEGG pathway ggo01230
Organism: Gorilla gorilla gorilla (western lowland gorilla) (Eukaryotes > Animals > Mammals > Primates)
Projected from a reference pathway through KEGG orthologs, so not all of it need apply to this organism.
Class: Pathway map

Glycolysis, core module involving three-carbon compounds (module M00002, complete in this genome)
(1) Glycerone phosphate <=> D-Glyceraldehyde 3-phosphate. D-Glyceraldehyde 3-phosphate <=> Glycerone phosphate (R01015, EC 5.3.1.1). Catalysed by triosephosphate isomerase (TIM): TPI1 (101134880), 101144146.
(2) D-Glyceraldehyde 3-phosphate <=> 3-Phospho-D-glyceroyl phosphate. D-Glyceraldehyde 3-phosphate + Orthophosphate + NAD+ <=> 3-Phospho-D-glyceroyl phosphate + NADH + H+ (R01061, EC 1.2.1.12). Catalysed by glyceraldehyde 3-phosphate dehydrogenase (phosphorylating): 101137912, GAPDH (101154517), 109026476.
(3) 3-Phospho-D-glyceroyl phosphate <=> 3-Phospho-D-glycerate. ATP + 3-Phospho-D-glycerate <=> ADP + 3-Phospho-D-glyceroyl phosphate (R01512, EC 2.7.2.3). Catalysed by phosphoglycerate kinase: PGK2 (101135422), PGK1 (101149529).
(4) 3-Phospho-D-glycerate <=> 2-Phospho-D-glycerate. 2-Phospho-D-glycerate <=> 3-Phospho-D-glycerate (R01518, EC 5.4.2.11). Catalysed by 2,3-bisphosphoglycerate-dependent phosphoglycerate mutase: 101133347, PGAM4 (101147865), PGAM1 (101151483), PGAM2 (129523856).
(5) 2-Phospho-D-glycerate <=> Phosphoenolpyruvate. 2-Phospho-D-glycerate <=> Phosphoenolpyruvate + H2O (R00658, EC 4.2.1.11). Catalysed by enolase 1/2/3: ENO4 (101129719), ENO2 (101136335), ENO1 (101137139), ENO3 (101139413).
(6) Phosphoenolpyruvate => Pyruvate. ATP + Pyruvate <=> ADP + Phosphoenolpyruvate (R00200, EC 2.7.1.40). Catalysed by pyruvate kinase: PKM (101133855); pyruvate kinase isozymes R/L: PKLR (101129346).

Urea cycle (module M00029, complete in this genome)
(1) Ammonia => Carbamoyl phosphate. 2 ATP + Ammonia + CO2 + H2O <=> 2 ADP + Orthophosphate + Carbamoyl phosphate (R00149, EC 6.3.4.16). Catalysed by carbamoyl-phosphate synthase (ammonia): CPS1 (101130709).
(2) Carbamoyl phosphate + L-Ornithine => L-Citrulline. Carbamoyl phosphate + L-Ornithine <=> Orthophosphate + L-Citrulline (R01398, EC 2.1.3.3). Catalysed by ornithine carbamoyltransferase: OTC (101149764).
(3) L-Citrulline + L-Aspartate => N-(L-Arginino)succinate. ATP + L-Citrulline + L-Aspartate <=> AMP + Diphosphate + N-(L-Arginino)succinate (R01954, EC 6.3.4.5). Catalysed by argininosuccinate synthase: ASS1 (101123773).
(4) N-(L-Arginino)succinate => L-Arginine + Fumarate. N-(L-Arginino)succinate <=> Fumarate + L-Arginine (R01086, EC 4.3.2.1). Catalysed by argininosuccinate lyase: ASL (101146531).
(5) L-Arginine => L-Ornithine + Urea. L-Arginine + H2O <=> L-Ornithine + Urea (R00551, EC 3.5.3.1). Catalysed by arginase: ARG2 (101133624), ARG1 (101146743).

Pentose phosphate pathway, non-oxidative phase, fructose-6P => ribose-5P (module M00007, complete in this genome)
(1) D-Fructose 6-phosphate + D-Glyceraldehyde 3-phosphate <=> D-Erythrose 4-phosphate + D-Xylulose 5-phosphate (R01067, EC 2.2.1.1). Catalysed by transketolase: TKTL2 (101128448), TKTL1 (101134251), TKT (101140237).
(2) D-Erythrose 4-phosphate + D-Fructose 6-phosphate <=> Sedoheptulose 7-phosphate + D-Glyceraldehyde 3-phosphate. Sedoheptulose 7-phosphate + D-Glyceraldehyde 3-phosphate <=> D-Erythrose 4-phosphate + D-Fructose 6-phosphate (R08575, EC 2.2.1.2). Catalysed by transaldolase: TALDO1 (101142562).
(3) Sedoheptulose 7-phosphate + D-Glyceraldehyde 3-phosphate <=> D-Ribose 5-phosphate + D-Xylulose 5-phosphate (R01641, EC 2.2.1.1). Catalysed by transketolase: TKTL2, TKTL1, TKT.
(4) D-Xylulose 5-phosphate <=> D-Ribulose 5-phosphate. D-Ribulose 5-phosphate <=> D-Xylulose 5-phosphate (R01529, EC 5.1.3.1). Catalysed by ribulose-phosphate 3-epimerase: RPE (101130333), RPEL1 (101139247).
(5) D-Ribulose 5-phosphate <=> D-Ribose 5-phosphate. D-Ribose 5-phosphate <=> D-Ribulose 5-phosphate (R01056, EC 5.3.1.6). Catalysed by ribose 5-phosphate isomerase A: RPIA (101148377).

Citrate cycle, first carbon oxidation, oxaloacetate => 2-oxoglutarate (module M00010, complete in this genome)
(1) Oxaloacetate + Acetyl-CoA => Citrate. Citrate + CoA <=> Acetyl-CoA + H2O + Oxaloacetate (R00351, EC 2.3.3.1). Catalysed by citrate synthase: 101124592, CS (101144777).
(2) Citrate => Isocitrate. Citrate <=> cis-Aconitate + H2O (R01325, EC 4.2.1.3). Catalysed by aconitate hydratase: ACO2 (101126782), ACO1 (101132086). Then: Isocitrate <=> cis-Aconitate + H2O (R01900, EC 4.2.1.3). Catalysed by aconitate hydratase: ACO2, ACO1. Alternatively: Citrate <=> Isocitrate (R01324, EC 4.2.1.3). Catalysed by aconitate hydratase: ACO2, ACO1.
(3) Isocitrate => 2-Oxoglutarate. Isocitrate + NADP+ <=> Oxalosuccinate + NADPH + H+ (R01899, EC 1.1.1.42). Catalysed by isocitrate dehydrogenase: IDH1 (101150530), IDH2 (101151172). Then: Oxalosuccinate <=> 2-Oxoglutarate + CO2 (R00268, EC 1.1.1.42). Catalysed by isocitrate dehydrogenase: IDH1, IDH2. Alternatively: Isocitrate + NADP+ <=> 2-Oxoglutarate + CO2 + NADPH + H+ (R00267, EC 1.1.1.42). Catalysed by isocitrate dehydrogenase: IDH1, IDH2. Alternatively: Isocitrate + NAD+ <=> 2-Oxoglutarate + CO2 + NADH + H+ (R00709, EC 1.1.1.41). Catalysed by isocitrate dehydrogenase (NAD+): IDH3G (101126919), IDH3A (101135027), IDH3B (101141517).

Serine biosynthesis, glycerate-3P => serine (module M00020, complete in this genome)
(1) 3-Phospho-D-glycerate <=> 3-Phosphonooxypyruvate. 3-Phospho-D-glycerate + NAD+ <=> 3-Phosphonooxypyruvate + NADH + H+ (R01513, EC 1.1.1.95). Catalysed by D-3-phosphoglycerate dehydrogenase / 2-oxoglutarate reductase: PHGDH (101143650).
(2) 3-Phosphonooxypyruvate <=> O-Phospho-L-serine. O-Phospho-L-serine + 2-Oxoglutarate <=> 3-Phosphonooxypyruvate + L-Glutamate (R04173, EC 2.6.1.52). Catalysed by phosphoserine aminotransferase: PSAT1 (101154351).
(3) O-Phospho-L-serine => L-Serine. O-Phospho-L-serine + H2O <=> L-Serine + Orthophosphate (R00582, EC 3.1.3.3). Catalysed by phosphoserine phosphatase: PSPH (101137248).

Proline biosynthesis, glutamate => proline (module M00015, complete in this genome)
(1) L-Glutamate => L-Glutamyl 5-phosphate. ATP + L-Glutamate <=> ADP + L-Glutamyl 5-phosphate (R00239, EC 2.7.2.11). Catalysed by delta-1-pyrroline-5-carboxylate synthetase: ALDH18A1 (101130918).
(2) L-Glutamyl 5-phosphate => L-Glutamate 5-semialdehyde. L-Glutamate 5-semialdehyde + Orthophosphate + NADP+ <=> L-Glutamyl 5-phosphate + NADPH + H+ (R03313, EC 1.2.1.41). Catalysed by delta-1-pyrroline-5-carboxylate synthetase: ALDH18A1.
(3) L-Glutamate 5-semialdehyde => (S)-1-Pyrroline-5-carboxylate. L-Glutamate 5-semialdehyde <=> (S)-1-Pyrroline-5-carboxylate + H2O (R03314). Non-enzymatic.
(4) (S)-1-Pyrroline-5-carboxylate => L-Proline. L-Proline + NADP+ <=> (S)-1-Pyrroline-5-carboxylate + NADPH + H+ (R01251, EC 1.5.1.2). Catalysed by pyrroline-5-carboxylate reductase: PYCR2 (101130817), PYCR1 (101146033), PYCR3 (101153634).

Cysteine biosynthesis, homocysteine + serine => cysteine (module M00338, complete in this genome)
(1) L-Serine + L-Homocysteine => L-Cystathionine. L-Serine + L-Homocysteine <=> L-Cystathionine + H2O (R01290, EC 4.2.1.22). Catalysed by cystathionine beta-synthase: CBS (101149756).
(2) L-Cystathionine => L-Cysteine. L-Cystathionine + H2O <=> L-Cysteine + Ammonia + 2-Oxobutanoate (R01001, EC 4.4.1.1). Catalysed by cystathionine gamma-lyase: CTH (101127547).

Further reactions
3-Methyl-2-oxobutanoic acid <=> L-Valine. L-Valine + 2-Oxoglutarate <=> 3-Methyl-2-oxobutanoic acid + L-Glutamate (R01214, EC 2.6.1.42). Catalysed by branched-chain amino acid aminotransferase: BCAT1 (101141824), BCAT2 (129528628).
(S)-3-Methyl-2-oxopentanoic acid <=> L-Isoleucine. L-Isoleucine + 2-Oxoglutarate <=> (S)-3-Methyl-2-oxopentanoic acid + L-Glutamate (R02199, EC 2.6.1.42). Catalysed by branched-chain amino acid aminotransferase: BCAT1, BCAT2.
L-Homocysteine => L-Methionine. 5-Methyltetrahydrofolate + L-Homocysteine <=> Tetrahydrofolate + L-Methionine (R00946, EC 2.1.1.13). Catalysed by 5-methyltetrahydrofolate--homocysteine methyltransferase: MTR (101148736).
L-Glutamate => N-Acetyl-L-glutamate. Acetyl-CoA + L-Glutamate <=> CoA + N-Acetyl-L-glutamate (R00259, EC 2.3.1.1). Catalysed by N-acetylglutamate synthase: NAGS (101144816).
L-Threonine => 2-Oxobutanoate. L-Threonine <=> 2-Oxobutanoate + Ammonia (R00996, EC 4.3.1.19). Catalysed by L-serine/L-threonine ammonia-lyase: SDS (101133365), SDSL (101135140).
L-Methionine => S-Adenosyl-L-methionine. Orthophosphate + Diphosphate + S-Adenosyl-L-methionine <=> ATP + L-Methionine + H2O (R00177, EC 2.5.1.6). Catalysed by S-adenosylmethionine synthetase: MAT2B (101125565), MAT1A (101149660), MAT2A (101154139).
N-Acetylornithine => L-Ornithine. N-Acetylornithine + H2O <=> Acetate + L-Ornithine (R00669, EC 3.5.1.14). Catalysed by aminoacylase: ACY1 (129532583).
D-Fructose 6-phosphate <=> D-Fructose 1,6-bisphosphate. ATP + D-Fructose 6-phosphate <=> ADP + D-Fructose 1,6-bisphosphate (R00756, EC 2.7.1.11). Catalysed by 6-phosphofructokinase 1: PFKL (101131129), PFKM (101131633), PFKP (101142912).
D-Fructose 1,6-bisphosphate <=> D-Glyceraldehyde 3-phosphate. D-Fructose 1,6-bisphosphate <=> Glycerone phosphate + D-Glyceraldehyde 3-phosphate (R01068, EC 4.1.2.13). Catalysed by fructose-bisphosphate aldolase, class I: ALDOA (101127231), ALDOC (101134921), ALDOB (101141669).
Phenylpyruvate => L-Phenylalanine. L-Phenylalanine + 2-Oxoglutarate <=> Phenylpyruvate + L-Glutamate (R00694, EC 2.6.1.1). Catalysed by aspartate aminotransferase, cytoplasmic: GOT1 (101131156), GOT1L1 (101148329); aspartate aminotransferase, mitochondrial: GOT2 (101150932).
3-(4-Hydroxyphenyl)pyruvate => L-Tyrosine. L-Tyrosine + 2-Oxoglutarate <=> 3-(4-Hydroxyphenyl)pyruvate + L-Glutamate (R00734, EC 2.6.1.1). Catalysed by aspartate aminotransferase, cytoplasmic: GOT1, GOT1L1; aspartate aminotransferase, mitochondrial: GOT2.
D-Ribose 5-phosphate => 5-Phospho-alpha-D-ribose 1-diphosphate. ATP + D-Ribose 5-phosphate <=> AMP + 5-Phospho-alpha-D-ribose 1-diphosphate (R01049, EC 2.7.6.1). Catalysed by ribose-phosphate pyrophosphokinase: PRPS1 (101127155), PRPS1L1 (101139207), PRPS2 (101150733).
Pyruvate => Oxaloacetate. ATP + Pyruvate + HCO3- <=> ADP + Orthophosphate + Oxaloacetate (R00344, EC 6.4.1.1). Catalysed by pyruvate carboxylase: PC (101124777).
L-Aspartate <=> Oxaloacetate. L-Aspartate + 2-Oxoglutarate <=> Oxaloacetate + L-Glutamate (R00355, EC 2.6.1.1). Catalysed by aspartate aminotransferase, cytoplasmic: GOT1, GOT1L1; aspartate aminotransferase, mitochondrial: GOT2.
L-Aspartate => L-Asparagine. ATP + L-Aspartate + L-Glutamine + H2O <=> AMP + Diphosphate + L-Asparagine + L-Glutamate (R00578, EC 6.3.5.4). Catalysed by asparagine synthase (glutamine-hydrolysing): ASNS (101126538).
L-Glutamate => L-Glutamine. ATP + L-Glutamate + Ammonia <=> ADP + Orthophosphate + L-Glutamine (R00253, EC 6.3.1.2). Catalysed by glutamine synthetase: GLUL (101154019).
L-Threonine <=> Glycine. L-Threonine <=> Glycine + Acetaldehyde (R00751, EC 4.1.2.48). Catalysed by threonine aldolase: 115934703.
Glycine <=> L-Serine. 5,10-Methylenetetrahydrofolate + Glycine + H2O <=> Tetrahydrofolate + L-Serine (R00945, EC 2.1.2.1). Catalysed by glycine hydroxymethyltransferase: SHMT1 (101125073), SHMT2 (101134424).
L-Serine => Pyruvate. L-Serine <=> Pyruvate + Ammonia (R00220, EC 4.3.1.17, 4.3.1.19). Catalysed by L-serine/L-threonine ammonia-lyase: SDS, SDSL.
2-Oxoglutarate <=> L-Glutamate. L-Alanine + 2-Oxoglutarate <=> Pyruvate + L-Glutamate (R00258, EC 2.6.1.2). Catalysed by alanine transaminase: GPT2 (101142979), GPT (129524095).
(S)-1-Pyrroline-5-carboxylate => L-Proline. L-Proline + NAD+ <=> (S)-1-Pyrroline-5-carboxylate + NADH + H+ (R01248, EC 1.5.1.2). Catalysed by pyrroline-5-carboxylate reductase: PYCR2, PYCR1, PYCR3.
L-Phenylalanine => L-Tyrosine. Tetrahydrobiopterin + L-Phenylalanine + Oxygen <=> Dihydrobiopterin + L-Tyrosine + H2O (R01795, EC 1.14.16.1). Catalysed by phenylalanine-4-hydroxylase: PAH (101125405).
L-Leucine <=> 4-Methyl-2-oxopentanoate. L-Leucine + 2-Oxoglutarate <=> 4-Methyl-2-oxopentanoate + L-Glutamate (R01090, EC 2.6.1.42). Catalysed by branched-chain amino acid aminotransferase: BCAT1, BCAT2.

Modules complete in this genome
Serine biosynthesis, glycerate-3P => serine (M00020)
Urea cycle (M00029)
Cysteine biosynthesis, homocysteine + serine => cysteine (M00338)
Citrate cycle, first carbon oxidation, oxaloacetate => 2-oxoglutarate (M00010)
Glycolysis, core module involving three-carbon compounds (M00002)
PRPP biosynthesis, ribose-5P => PRPP (M00005)
Pentose phosphate pathway, non-oxidative phase, fructose-6P => ribose-5P (M00007)
Proline biosynthesis, glutamate => proline (M00015)
Arginine biosynthesis, ornithine => arginine (M00844)
